Transport, Outer Membrane in an organism or community that the file does not name
Subsystem of NT5008 (franciscozorrilla/melanie_screen_GEMs), a genome-scale metabolic model of an organism or community that the file does not name. It holds 25 reactions.
The model file names no subsystems; reactions are grouped by the subsystem or pathway that their identifiers have in BiGG, VMH, KEGG or MetaCyc, so a group may be only a fragment of its pathway.

reaction | equation | compartment | EC | gene rule | PMID
14GLUCANtexi: 1,4-alpha-D-glucan transport via diffusion (extracellular to periplasm) irreversible | 1,4-alpha-D-glucan [extracellular space] -> 1,4-alpha-D-glucan [periplasm] | several | 2.4.1.161 | - | -
3MBtex: 3-methylbutanoic acid transport via diffusion (extracellular to periplasm) | 3-Methylbutanoic acid [extracellular space] <-> 3-Methylbutanoic acid [periplasm] | several | - | - | -
3OXOADPt_ex: 3OXOADPt LPAREN ex RPAREN | 3-Oxoadipate [extracellular space] <-> 3-Oxoadipate [periplasm] | several | - | - | -
4HBALDtex: 4-hydroxybenzaldehyde transport via diffusion (extracellular to periplasm) | 4-Hydroxybenzaldehyde [extracellular space] <-> 4-Hydroxybenzaldehyde [periplasm] | several | - | - | -
ADNtex: Adenosine transport via diffusion (extracellular to periplasm) | Adenosine [extracellular space] <-> Adenosine [periplasm] | several | - | - | -
ASO4tex: Arsenate transporter (extracellular to periplasm) | Arsenate [extracellular space] <-> Arsenate [periplasm] | several | - | - | -
BTOHtex: Butanol transport via diffusion (extracellular to periplasm) | Butanol [extracellular space] <-> Butanol [periplasm] | several | - | - | -
BZALtex: Benzaldehyde transport via diffusion (Extra-organism to periplasm) | Benzaldehyde [periplasm] <-> Benzaldehyde [extracellular space] | several | - | - | -
CATECHOLtex: Catechol transport via diffusion  extracellular to periplasm | Catechol [extracellular space] <-> Catechol [periplasm] | several | - | - | -
DDCAtexi: Fatty acid (dodecanoate) transport via facilitated irreversible diffusion (extracellular to periplasm) | Dodecanoate (n-C12:0) [extracellular space] -> Dodecanoate (n-C12:0) [periplasm] | several | - | - | -
GUAtex: Guanine transport via diffusion (extracellular to periplasm) | Guanine [extracellular space] <-> Guanine [periplasm] | several | - | - | -
HCO3tex: Bicarbonate transport via diffusion (extracellular to periplasm) | Bicarbonate [extracellular space] <-> Bicarbonate [periplasm] | several | - | - | -
HPAtex: 4-hydroxyphenylacetate transport via diffusion (extracellular to periplasm) | 4-Hydroxyphenylacetate [extracellular space] <-> 4-Hydroxyphenylacetate [periplasm] | several | - | - | -
LCYSTtex: L-cysteate transport via ABC system  (extracellular to periplasm) | L-Cysteate [extracellular space] <-> L-Cysteate [periplasm] | several | - | - | -
MALTHXtexi: Maltohexaose transport via diffusion (extracellular to periplasm) irreversible | Maltohexaose [extracellular space] -> Maltohexaose [periplasm] | several | - | - | -
MALTtexi: MaltoseMaltotriose transport via diffusion (extracellular to periplasm) irreversible | Maltose [extracellular space] -> Maltose [periplasm] | several | - | - | -
N2tex: Nitrogen exchange, diffusion (extra-organism to periplasm) | Nitrogen [extracellular space] <-> Nitrogen [periplasm] | several | - | - | -
OCDCAtexi: Octadecanoate transport via facilitated irreversible diffusion (extracellular to periplasm) | Octadecanoate (n-C18:0) [extracellular space] -> Octadecanoate (n-C18:0) [periplasm] | several | - | - | -
OCDCEAtexi: Octadecenoate (n-C18:1) transport via facilitated irreversible diffusion (extracellular to periplasm) | Octadecenoate (n-C18:1) [extracellular space] -> Octadecenoate (n-C18:1) [periplasm] | several | - | - | -
PHEMEtiex: Protoheme transport irreversible out via diffusion (periplasm to extracellular) | Protoheme [periplasm] -> Protoheme [extracellular space] | several | - | - | -
SALCHS4FEtonex: Salmochelin S4 Fe III transport via ton system extracellular | H+ [periplasm] + Salmochelin-S4-Fe-III [extracellular space] -> H+ [cytosol] + Salmochelin-S4-Fe-III [periplasm] | several | - | - | -
T4HCINNMtex: T4HCINNM transport via diffusion  extracellular to periplasm | Trans 4 Hydroxycinnamate [extracellular space] <-> Trans 4 Hydroxycinnamate [periplasm] | several | - | - | -
TOLtex: Toluene  outer membrane porin transport | Toluene [extracellular space] <-> Toluene [periplasm] | several | - | - | -
TTDCAtexi: Tetradecanoate transport via facilitated irreversible diffusion (extracellular to periplasm) | Tetradecanoate (n-C14:0) [extracellular space] -> Tetradecanoate (n-C14:0) [periplasm] | several | - | - | -
URItex: Uridine transport via diffusion (extracellular to periplasm) | Uridine [extracellular space] <-> Uridine [periplasm] | several | - | - | -